Aliivibrio_salmonicida_A_A32_bc76_testmultiplegenomes (TheMEMOLab/SalmonMicrobialGenomeAtlas_SMGA): Sulfur metabolism
Organism: Aliivibrio salmonicida
3 reactions and 7 genes.
The model file names no subsystems; reactions are grouped by the subsystem or pathway that their identifiers have in BiGG, VMH, KEGG or MetaCyc, so a group may be only a fragment of its pathway.

1. thiosulfate cyanide sulfurtranserase (R_rxn01416), EC 2.8.1.1
   Thiosulfate + Hydrogen cyanide ⇌ H+ + Sulfite + Thiocyanate  (cytosol)
   Genes: Aliivibrio_salmonicida_A_A32_bc76__testmultiplegenomes.RAST.CDS.2707

2. hydrogen sulfide NADP plus oxidoreductase (R_rxn00623), EC 1.8.1.2, 1.8.2.2
   3 H+ + 3 NADPH + Sulfite → 3 H2O + 3 NADP+ + Hydrogen sulfide  (cytosol)
   Genes: Aliivibrio_salmonicida_A_A32_bc76__testmultiplegenomes.RAST.CDS.276 and (Aliivibrio_salmonicida_A_A32_bc76__testmultiplegenomes.RAST.CDS.278 or Aliivibrio_salmonicida_A_A32_bc76__testmultiplegenomes.RAST.CDS.277)

3. adenosine 3 5 bisphosphate sulfite oxidized thioredoxin oxidoreductase 3 phosphoadenosine 5 phosphosulfate forming (R_rxn05239), EC 1.8.4.8
   3'-Phosphoadenylyl sulfate + Reduced thioredoxin → H+ + Adenosine 3',5'-bisphosphate + Sulfite + Oxidized thioredoxin  (cytosol)
   Genes: Aliivibrio_salmonicida_A_A32_bc76__testmultiplegenomes.RAST.CDS.279 or (Aliivibrio_salmonicida_A_A32_bc76__testmultiplegenomes.RAST.CDS.47 or Aliivibrio_salmonicida_A_A32_bc76__testmultiplegenomes.RAST.CDS.4272)